Purine and Pyrimidine Biosynthesis in an organism or community that the file does not name
Subsystem of CA1 (SystemsBioinformatics/pub-data), a genome-scale metabolic model of an organism or community that the file does not name. It holds 25 reactions and 25 genes.
The model file names no subsystems; reactions are grouped by the subsystem or pathway that their identifiers have in BiGG, VMH, KEGG or MetaCyc, so a group may be only a fragment of its pathway.

1. Adenylosuccinate synthase, EC 6.3.4.4
   GTP + L-Aspartate + IMP => Phosphate + 2 H+ + GDP + N6-(1,2-Dicarboxyethyl)-AMP  (cytosol)
   Genes: BP2188
   Note: BioCyc: META:ADENYLOSUCCINATE-SYNTHASE-RXN
BioPath Reaction: RXN01479
MetaNetX (MNX) Equation: MNXR68295
KEGG Reaction: R01135
RHEA: 15753;15754;15755;15756
UniPathway Reaction: UCR01135;UER00335

2. Adenylsuccinate lyase, EC 4.3.2.2
   N6-(1,2-Dicarboxyethyl)-AMP <=> AMP + Fumarate  (cytosol)
   Genes: BP2890
   Note: BioCyc: META:AMPSYN-RXN
BioPath Reaction: RXN00398
MetaNetX (MNX) Equation: MNXR514
KEGG Reaction: R01083
RHEA: 16853;16854;16855;16856
UniPathway Reaction: UCR01083;UER00336

3. Adenylosuccinate lyase, EC 4.3.2.2
   (S)-2-[5-Amino-1-(5-phospho-D-ribosyl)imidazole-4-carboxamido]succinate <=> 5-Amino-1-(5-Phospho-D-ribosyl)imidazole-4-carboxamide + Fumarate  (cytosol)
   Genes: BP2890
   Note: BioCyc: META:AICARSYN-RXN
BioPath Reaction: RXN01106
MetaNetX (MNX) Equation: MNXR515
KEGG Reaction: R04559
RHEA: 23920;23921;23922;23923
UniPathway Reaction: UCR04559;UER00132

4. Phosphoribosylaminoimidazolecarboxamide formyltransferase, EC 2.1.2.3
   10-Formyltetrahydrofolate + 5-Amino-1-(5-Phospho-D-ribosyl)imidazole-4-carboxamide <=> 5-Formamido-1-(5-phospho-D-ribosyl)imidazole-4-carboxamide + 5,6,7,8-Tetrahydrofolate  (cytosol)
   Genes: BP3416
   Note: BioPath Reaction: RXN00808
MetaNetX (MNX) Equation: MNXR588
KEGG Reaction: R04560
RHEA: 22192;22193;22194;22195
UniPathway Reaction: UCR04560;UER00133

5. IMP cyclohydrolase, EC 3.5.4.10
   H2O + IMP <=> 5-Formamido-1-(5-phospho-D-ribosyl)imidazole-4-carboxamide  (cytosol)
   Genes: BP3416
   Note: BioCyc: META:IMPCYCLOHYDROLASE-RXN
BioPath Reaction: RXN00218
MetaNetX (MNX) Equation: MNXR3099
KEGG Reaction: R01127
RHEA: 18445;18446;18447;18448
UniPathway Reaction: UCR01127;UER00135

6. Phosphoribosylaminoimidazole carboxylase (mutase rxn), EC 5.4.99.18
   5-amino-1-(5-phospho-D-ribosyl)imidazole-4-carboxylate <=> 5-phosphoribosyl-5-carboxyaminoimidazole  (cytosol)
   Genes: BP1526
   Note: BioCyc: META:RXN0-743
MetaNetX (MNX) Equation: MNXR81637
KEGG Reaction: R07405
RHEA: 13193;13194;13195;13196
UniPathway Reaction: UCR07405;UER00943

7. Aspartate carbamoyltransferase, EC 2.1.3.2
   L-Aspartate + Carbamoyl phosphate => Phosphate + H+ + N-Carbamoyl-L-aspartate  (cytosol)
   Genes: BP0321 or BP2562
   Note: BioCyc: META:ASPCARBTRANS-RXN
BioPath Reaction: RXN00366
MetaNetX (MNX) Equation: MNXR856
KEGG Reaction: R01397
RHEA: 20013;20014;20015;20016
UniPathway Reaction: UCR01397;UER00116

8. Dihydroorotase, EC 3.5.2.3
   H2O + (S)-Dihydroorotate <=> H+ + N-Carbamoyl-L-aspartate  (cytosol)
   Genes: BP0322 or BP1207 or BP3035
   Note: BioCyc: META:DIHYDROOROT-RXN
BioPath Reaction: RXN00773;RXN01007
MetaNetX (MNX) Equation: MNXR1576
KEGG Reaction: R01993
RHEA: 24296;24297;24298;24299
UniPathway Reaction: UCR01993;UER00117

9. CTP synthase (glutamine), EC 6.3.4.2
   ATP + H2O + L-Glutamine + UTP => ADP + L-Glutamate + Phosphate + 2 H+ + CTP  (cytosol)
   Genes: BP2389
   Note: BioCyc: META:CTPSYN-RXN
BioPath Reaction: RXN00356
MetaNetX (MNX) Equation: MNXR32700
RHEA: 26426;26427;26428;26429
KEGG Reaction: R00573

10. Dihydoorotic acid dehydrogenase (quinone8)
   Ubiquinone-8 + (S)-Dihydroorotate => Ubiquinol-8 + Orotate  (cytosol)
   Genes: BP3442
   Note: RHEA: 28687;28688;28689;28690
MetaNetX (MNX) Equation: MNXR68704

11. Orotate phosphoribosyltransferase, EC 2.4.2.10
   Diphosphate + Orotidine 5'-phosphate <=> 5-Phospho-alpha-D-ribose 1-diphosphate + Orotate  (cytosol)
   Genes: BP0370
   Note: BioCyc: META:OROPRIBTRANS-RXN
BioPath Reaction: RXN00412
MetaNetX (MNX) Equation: MNXR69599
KEGG Reaction: R01870
RHEA: 10380;10381;10382;10383
UniPathway Reaction: UCR01870;UER00119

12. Glutamine phosphoribosyldiphosphate amidotransferase, EC 2.4.2.14
   H2O + 5-Phospho-alpha-D-ribose 1-diphosphate + L-Glutamine => L-Glutamate + Diphosphate + 5-Phospho-beta-D-ribosylamine  (cytosol)
   Genes: BP1415
   Note: BioCyc: META:PRPPAMIDOTRANS-RXN
BioPath Reaction: RXN01011
MetaNetX (MNX) Equation: MNXR69167
KEGG Reaction: R01072
RHEA: 14905;14906;14907;14908
UniPathway Reaction: UCR01072;UER00124

13. Phosphoribosylglycinamide synthase, EC 6.3.4.13
   ATP + Glycine + 5-Phospho-beta-D-ribosylamine <=> ADP + Phosphate + H+ + N1-(5-Phospho-D-ribosyl)glycinamide  (cytosol)
   Genes: BP2309
   Note: BioCyc: META:GLYRIBONUCSYN-RXN
BioPath Reaction: RXN00647
MetaNetX (MNX) Equation: MNXR69784
UniPathway Reaction: UCR04144;UER00125
KEGG Reaction: R04144

14. GAR transformylase-T, EC 2.1.2.-
   ATP + Formate + N1-(5-Phospho-D-ribosyl)glycinamide => ADP + Phosphate + H+ + N2-Formyl-N1-(5-phospho-D-ribosyl)glycinamide  (cytosol)
   Genes: BP0702
   Note: BioCyc: META:GARTRANSFORMYL2-RXN
MetaNetX (MNX) Equation: MNXR2552
KEGG Reaction: R06974
RHEA: 24829;24830;24831;24832
UniPathway Reaction: UCR06974;UER00127

15. Phosphoribosylformylglycinamidine synthase, EC 6.3.5.3
   ATP + H2O + L-Glutamine + N2-Formyl-N1-(5-phospho-D-ribosyl)glycinamide => ADP + L-Glutamate + Phosphate + H+ + 2-(Formamido)-N1-(5-phospho-D-ribosyl)acetamidine  (cytosol)
   Genes: BP1542 or BP2668
   Note: BioCyc: META:FGAMSYN-RXN
BioPath Reaction: RXN00417
MetaNetX (MNX) Equation: MNXR55855
KEGG Reaction: R04463
RHEA: 17129;17130;17131;17132
UniPathway Reaction: UCR04463;UER00128

16. Phosphoribosylaminoimidazole synthase, EC 6.3.3.1
   ATP + 2-(Formamido)-N1-(5-phospho-D-ribosyl)acetamidine => ADP + Phosphate + 2 H+ + 5-amino-1-(5-phospho-D-ribosyl)imidazole  (cytosol)
   Genes: BP0242
   Note: BioCyc: META:AIRS-RXN
BioPath Reaction: RXN00013
MetaNetX (MNX) Equation: MNXR84002
KEGG Reaction: R04208
RHEA: 23032;23033;23034;23035
UniPathway Reaction: UCR04208;UER00129

17. Phosphoribosylaminoimidazole carboxylase, EC 6.3.4.18
   ATP + Bicarbonate + 5-amino-1-(5-phospho-D-ribosyl)imidazole => ADP + Phosphate + H+ + 5-phosphoribosyl-5-carboxyaminoimidazole  (cytosol)
   Genes: BP1527
   Note: BioCyc: META:RXN0-742
MetaNetX (MNX) Equation: MNXR590
KEGG Reaction: R07404
RHEA: 19317;19318;19319;19320
UniPathway Reaction: UCR07404;UER00942

18. Dihydroorotic acid (menaquinone-8)
   Menaquinone 8 + (S)-Dihydroorotate => Menaquinol 8 + Orotate  (cytosol)
   Genes: BP3442
   Note: RHEA: 29199;29200;29201;29202
MetaNetX (MNX) Equation: MNXR26702

19. Dihydoorotic acid dehydrogenase  irreversible, EC 1.3.99.11
   O2 + (S)-Dihydroorotate => Hydrogen peroxide + Orotate  (cytosol)
   Genes: BP3442
   Note: RHEA: 15441;15442;15443;15444
BioPath Reaction: RXN00151
MetaNetX (MNX) Equation: MNXR1569

20. IMP dehydrogenase, EC 1.1.1.205
   H2O + NAD+ + IMP => H+ + NADH + Xanthosine 5'-phosphate  (cytosol)
   Genes: BP1087 or BP2625
   Note: BioCyc: META:IMP-DEHYDROG-RXN
BioPath Reaction: RXN00783
MetaNetX (MNX) Equation: MNXR3100
KEGG Reaction: R01130
RHEA: 11708;11709;11710;11711
UniPathway Reaction: UCR01130;UER00295

21. GMP synthase, EC 6.3.5.2
   ATP + Ammonium + Xanthosine 5'-phosphate => 2 H+ + AMP + Diphosphate + GMP  (cytosol)
   Genes: BP1437
   Note: MetaNetX (MNX) Equation: MNXR83052

22. Guanylate kinase  GMPdATP, EC 2.7.4.8
   DATP + GMP <=> GDP + DADP  (cytosol)
   Note: MetaNetX (MNX) Equation: MNXR69139

23. GMP synthase, EC 6.3.5.2
   ATP + H2O + L-Glutamine + Xanthosine 5'-phosphate => L-Glutamate + 2 H+ + AMP + Diphosphate + GMP  (cytosol)
   Genes: BP1437 or BP2624
   Note: BioCyc: META:GMP-SYN-GLUT-RXN
BioPath Reaction: RXN00486
MetaNetX (MNX) Equation: MNXR32727
KEGG Reaction: R01231
RHEA: 11680;11681;11682;11683
UniPathway Reaction: UCR01231;UER00296

24. Orotidine-5'-phosphate decarboxylase, EC 4.1.1.23
   H+ + Orotidine 5'-phosphate => CO2 + UMP  (cytosol)
   Genes: BP3490
   Note: BioCyc: META:OROTPDECARB-RXN
BioPath Reaction: RXN01040
MetaNetX (MNX) Equation: MNXR3967
KEGG Reaction: R00965
RHEA: 11596;11597;11598;11599
UniPathway Reaction: UCR00965;UER00120

25. Phosphoribosylaminoimidazolesuccinocarboxamide synthase, EC 6.3.2.6
   ATP + L-Aspartate + 5-amino-1-(5-phospho-D-ribosyl)imidazole-4-carboxylate => ADP + Phosphate + H+ + (S)-2-[5-Amino-1-(5-phospho-D-ribosyl)imidazole-4-carboxamido]succinate  (cytosol)
   Genes: BP1521
   Note: BioCyc: META:SAICARSYN-RXN
BioPath Reaction: RXN00534
MetaNetX (MNX) Equation: MNXR84003
KEGG Reaction: R04591
RHEA: 22628;22629;22630;22631
UniPathway Reaction: UCR04591;UER00131

Genes: BP2890, BP2188, BP3416, BP1527, BP1526, BP0321, BP2562, BP2389, BP3442, BP0322, BP1207, BP3035, BP0702, BP1415, BP1437, BP2624, BP1087, BP2625, BP3490, BP0370, BP2309, BP0242, BP1521, BP1542, BP2668